One subsystem of Aliivibrio_sp_A20_bc64_testmultiplegenomes (TheMEMOLab/SalmonMicrobialGenomeAtlas_SMGA), a genome-scale metabolic model of an organism or community that the file does not name: 3 reactions and 2 genes.

1. NADH:hydroxylamine oxidoreductase
   H2O + NAD+ + Ammonium <=> 2 H+ + Hydroxylamine + NADH  (cytosol)
   Genes: Aliivibrio_sp._A20_bc64__testmultiplegenomes.RAST.CDS.3925

2. nitric oxide dioxygenase, EC 1.14.12.17
   NADH + 2 Nitric oxide + 2 O2 => H+ + NAD+ + 2 Nitrate  (cytosol)
   Genes: Aliivibrio_sp._A20_bc64__testmultiplegenomes.RAST.CDS.980

3. nitric oxide dioxygenase, EC 1.14.12.17
   NADPH + 2 Nitric oxide + 2 O2 => H+ + NADP+ + 2 Nitrate  (cytosol)
   Genes: Aliivibrio_sp._A20_bc64__testmultiplegenomes.RAST.CDS.980

Genes: Aliivibrio_sp._A20_bc64__testmultiplegenomes.RAST.CDS.3925, Aliivibrio_sp._A20_bc64__testmultiplegenomes.RAST.CDS.980

Subsystem: Nitrogen metabolism